Generated by homology with MetaCyc database (JunGeng/Microbiota-D3): nucleoside and nucleotide degradation (archaea)
Organism: an organism or community that the file does not name
4 reactions and 3 genes.

reaction | equation | compartment | EC | gene rule | PMID
RXN0-5199: guanosine phosphorylase | guanosine + phosphate <=> guanine + alpha-D-ribose-1-phosphate | system | 2.4.2.15, 2.4.2.1 | WP_011374503.1 | -
ADENPHOSPHOR-RXN: adenosine phosphorylase | adenosine + phosphate <=> adenine + alpha-D-ribose-1-phosphate | system | 2.4.2.1 | WP_011374503.1 | -
URPHOS-RXN: uridine phosphorylase | phosphate + uridine <=> alpha-D-ribose-1-phosphate + uracil | system | 2.4.2.2, 2.4.2.3 | WP_056948397.1 | -
CYTIKIN-RXN: cytidine kinase | ATP + cytidine => ADP + CMP + H+ | system | 2.7.1.213 | WP_025016019.1 | -